# Phosphotransferase system (PTS) - Lactobacillus helveticus KLDS1.8701
KEGG pathway lhd02060
Organism: Lactobacillus helveticus KLDS1.8701 (Prokaryotes > Bacteria > Bacilli > Lactobacillus)
Genes are placed on KEGG's reference pathway by orthology. The organism may not use every step.
Class: Environmental Information Processing > Membrane transport

The phosphoenolpyruvate (PEP)-dependent phosphotransferase system (PTS) is a major mechanism used by bacteria for uptake of carbohydrates, particularly hexoses, hexitols, and disaccharides, where the source of energy is from PEP. The PTS consists of two general components, enzyme I (EI) and histidine phosphocarrier protein (HPr), and of membrane-bound sugar specific permeases (enzymes II). Each enzyme II (EII) complex consists of one or two hydrophobic integral membrane domains (domains C and D) and two hydrophilic domains (domains A and B). EII complexes may exist as distinct proteins or as a single multidomain protein. The PTS catalyzes the uptake of carbohydrates and their conversion into their respective phosphoesters during transport. There are four successive phosphoryl transfers in the PTS. Initial autophosphorylation of EI, using PEP as a substrate, is followed by transfer of the phosphoryl group from EI to HPr. EIIA catalyzes the self-phosphoryl transfer from HPr after which the phosphoryl group is transferred to histidine or cysteine residues of EIIB. The sugar is transported through the membrane-bound EIIC and is phosphorylated by the appropriate sugar-specific EIIB.

Interactions and regulation (reference wiring, genes placed by orthology)
* Key: -> activation, -| inhibition, => induced expression, =| repressed expression, --- binding, -+- dissociation, ..> indirect effect, -/- lost interaction, ... state change.
* HUO_08810 [ptsI] -> HUO_08815 [ptsH] (phosphorylation)
* HUO_08815 [ptsH] -> HUO_08350 [bglF]; HUO_08945 [celB]/HUO_00450 [celB]/HUO_07395 [celB]; the complex of HUO_09690 [manZ] + HUO_09695 [manY] + HUO_09700 [manX]; HUO_01745 [gatA] (phosphorylation)
* The complex of HUO_09690 [manZ] + HUO_09695 [manY] + HUO_09700 [manX] is linked to D-Mannose 6-phosphate (relation type not given)
* HUO_08350 [bglF] is linked to Arbutin 6-phosphate/Salicin 6-phosphate (relation type not given)
* HUO_01745 [gatA] is linked to D-Galactose 6-phosphate (relation type not given)
* HUO_08945 [celB]/HUO_00450 [celB]/HUO_07395 [celB] is linked to N,N'-Diacetylchitobiose 6'-phosphate/6-Phospho-beta-D-glucosyl-(1,4)-D-glucose (relation type not given)
* HUO_08815 [ptsH] -> HUO_10300 [fruA] (phosphorylation)
* D-Mannose is linked to the complex of HUO_09690 [manZ] + HUO_09695 [manY] + HUO_09700 [manX] (relation type not given)
* HUO_10305 [fruK] is linked to beta-D-Fructose 1,6-bisphosphate (relation type not given)
* Arbutin/Salicin is linked to HUO_08350 [bglF] (relation type not given)
* D-Galactose is linked to HUO_01745 [gatA] (relation type not given)
* Cellobiose/Chitobiose is linked to HUO_08945 [celB]/HUO_00450 [celB]/HUO_07395 [celB] (relation type not given)

Genes
* HUO_08810: phosphoenolpyruvate-protein phosphotransferase [K08483; EC 2.7.3.9]
* HUO_08815: phosphocarrier protein HPr [K02784]
* HUO_08350: PTS diacetylchitobiose transporter subunit IIC [K02757; EC 2.7.1.-]
* HUO_08945: PTS cellobiose transporter subunit IIC [K02761]
* HUO_00450: PTS cellobiose transporter subunit IIC [K02761]
* HUO_07395: PTS beta-glucoside transporter subunit IIC [K02761]
* HUO_09700: PTS system mannost-specific transporter subunits IIAB [K02794; EC 2.7.1.191]
* HUO_09695: PTS mannose transporter subunit IIC [K02795]
* HUO_09690: PTS system mannose family transporter subunit IID [K02796]
* HUO_01745: PTS sugar transporter subunit IIA [K20112; EC 2.7.1.204]
* HUO_10300: PTS fructose transporter subunit IIC [K02770; EC 2.7.1.202]
* HUO_10305: phosphofructokinase [K00882; EC 2.7.1.56]
